One subsystem of . (ModelSEED/MicrobiomeNotebooks), a genome-scale metabolic model of Anaerostipes caccae L1-92: 10 reactions and 5 genes.
The model file names no subsystems; reactions are grouped by the subsystem or pathway that their identifiers have in BiGG, VMH, KEGG or MetaCyc, so a group may be only a fragment of its pathway.

reaction | equation | compartment | EC | gene rule | PMID
D-ribulose 5-phosphate formate-lyase (L-3,4-dihydroxybutan-2-one 4-phosphate-forming) | D-Ribulose5-phosphate => Formate + H+ + 3-4-dihydroxy-2-butanone4-phosphate | cytosol | 4.1.99.12 | KCEMEB_04530 | -
5-amino-6-(D-ribitylamino)uracil butanedionetransferase | 4--1-D-Ribitylamino-5-aminouracil + 3-4-dihydroxy-2-butanone4-phosphate => 2 H2O + Phosphate + H+ + 6-7-Dimethyl-8--1-D-ribityllumazine | cytosol | 2.5.1.78 | KCEMEB_04535 | -
6,7-Dimethyl-8-(1-D-ribityl)lumazine:6,7-dimethyl-8-(1-D-ribityl)lumazine 2,3-butanediyltransferase | H+ + 2 6-7-Dimethyl-8--1-D-ribityllumazine => Riboflavin + 4--1-D-Ribitylamino-5-aminouracil | cytosol | 2.5.1.9 | KCEMEB_04525 | -
ATP:riboflavin 5'-phosphotransferase | ATP + Riboflavin <=> ADP + FMN + H+ | cytosol | 2.7.1.26 | KCEMEB_09140 | -
ATP:FMN adenylyltransferase | ATP + FMN => PPi + FAD | cytosol | 2.7.7.2 | KCEMEB_09140 | -
GTP 7,8-8,9-dihydrolase (diphosphate-forming) | 3 H2O + GTP => PPi + Formate + 3 H+ + 2,5-Diamino-6-(5'-phosphoribosylamino)-4-pyrimidineone | cytosol | 3.5.4.25 | KCEMEB_04530 | -
2,5-Diamino-6-hydroxy-4-(5-phosphoribosylamino)-pyrimidine 2-aminohydrolase | H2O + H+ + 2,5-Diamino-6-(5'-phosphoribosylamino)-4-pyrimidineone => NH3 + 5-Amino-6--5-phosphoribosylaminouracil | cytosol | 3.5.4.26 | KCEMEB_04520 | -
5-amino-6-(5-phosphoribitylamino)uracil:NADP+ 1'-oxidoreductase | NADP + 5-Amino-6--5-phosphoribitylaminouracil <=> NADPH + H+ + 5-Amino-6--5-phosphoribosylaminouracil | cytosol | 1.1.1.193 | KCEMEB_04520 | -
2,5-diamino-6-ribitylamino-4(3H)-pyrimidinone 5'-phosphate deaminase | H2O + H+ + 2,5-diamino-6-ribitylamino-4(3H)-pyrimidinone 5'-phosphate => NH3 + 5-Amino-6--5-phosphoribitylaminouracil | cytosol | 3.5.4.- | KCEMEB_04520 | -
pyrimidine phosphatase | H2O + 5-Amino-6--5-phosphoribitylaminouracil => Phosphate + 4--1-D-Ribitylamino-5-aminouracil | cytosol | 3.1.3.-, 3.1.3.104 | - | -

Genes: KCEMEB_04530, KCEMEB_09140, KCEMEB_04535, KCEMEB_04525, KCEMEB_04520

Subsystem: Riboflavin metabolism